Purine catabolism in Bifidobacterium longum longum CCUG 52486
Subsystem of AGORA 1.03 Bifidobacterium longum longum CCUG 52486, a genome-scale metabolic model of Bifidobacterium longum longum CCUG 52486. It holds 7 reactions and 9 genes.

reaction | equation | compartment | EC | gene rule | PMID
5AIZCDC: 5aizc decarboxylase | 5-amino-1-(5-phospho-D-ribosyl)imidazole-4-carboxylate + H+ => 5-amino-1-(5-phospho-D-ribosyl)imidazole + CO2 | cytosol | - | 537937.5.peg.116 and 537937.5.peg.117 | -
ADNUC: adenosine hydrolase | Adenosine + H2O => Adenine + D-ribose | cytosol | 3.2.2.1, 3.2.2.7, 3.2.2.8 | 537937.5.peg.1323 or 537937.5.peg.2055 or 537937.5.peg.304 | -
ALLTNRS: R06605 (unclear reaction, KEGG) | 5-Hydroxy-2-oxo-4-ureido-2,5-dihydro-1H-imidazole-5-carboxylate + H+ => (R)-Allantoin + CO2 | cytosol | - | - | -
ALLTNS: 2-oxo-4-hydroxy-4-carboxy-5-ureidoimidazoline decarboxylase | 5-Hydroxy-2-oxo-4-ureido-2,5-dihydro-1H-imidazole-5-carboxylate + H+ => Allantoin + CO2 | cytosol | - | - | -
RE3352C | 5-Hydroxyisourate + H2O <=> Allantoin + CO2 | cytosol | - | - | -
NTD11: 5-Nucleotidase (IMP) | H2O + IMP => Inosine + phosphate | cytosol | 3.1.3.5, 3.1.3.99 | 537937.5.peg.1964 or 537937.5.peg.1975 | -
XPPT: xanthine phosphoribosyltransferase | 5-Phospho-alpha-D-ribose 1-diphosphate + Xanthine => Diphosphate + Xanthosine 5-phosphate | cytosol | 2.4.2.22, 2.4.2.8 | 537937.5.peg.1069 or 537937.5.peg.1217 | -

Genes: 537937.5.peg.116, 537937.5.peg.117, 537937.5.peg.1323, 537937.5.peg.2055, 537937.5.peg.304, 537937.5.peg.1964, 537937.5.peg.1975, 537937.5.peg.1069, 537937.5.peg.1217